One subsystem of AGORA2 Streptococcus sanguinis SK1059, a genome-scale metabolic model of Streptococcus sanguinis SK1059, version 2.01: 7 reactions and 16 genes.

- Farnesyl diphosphate <-> alpha-Farnesene + Diphosphate in the cytosol. (2E,6E)-farnesyl-diphosphate diphosphate-lyase(alpha-farnesene-forming), encoded by HMPREF9396_RS01855 or WP_032908127.1.
- 2 H+ + Hydroxymethylglutaryl-CoA + 2 NADH -> CoA + (R)-mevalonate + 2 NAD+ in the cytosol. Hydroxymethylglutaryl CoA reductase (ir) (EC 1.1.1.88), encoded by HMPREF9396_RS09900. MetaNetX MNXR14942.
- ATP + (R)-mevalonate -> (R)-5-phosphonatomevalonate(3-) + ADP + H+ in the cytosol. Mevalonate Kinase (ATP) Cytosol, encoded by (HMPREF9396_RS09920 or WP_002926819.1) or (HMPREF9396_RS06735 or WP_002925822.1). MetaNetX MNXR3507.
- (R)-5-phosphonatomevalonate(3-) + ATP -> (R)-5-Diphosphomevalonate + ADP in the cytosol. Phosphomevalonate Kinase, Cytosol, encoded by WP_002926814.1 or HMPREF9396_RS09910. MetaNetX MNXR69766.
- (R)-5-Diphosphomevalonate + ATP -> ADP + CO2 + Isopentenyl diphosphate + phosphate in the cytosol. Diphosphomevalonate Decarboxylase, Cytosol, encoded by (WP_002926816.1 or HMPREF9396_RS09915) or (WP_002926147.1 or WP_002926140.1). MetaNetX MNXR68753.
- Isopentenyl diphosphate <-> Dimethylallyl diphosphate in the cytosol. Isopentenyl-Diphosphate D-Isomerase (EC 5.3.3.2), encoded by HMPREF9396_RS09905. Rhea 23287; KEGG R01123; MetaNetX MNXR100796.
- CoA + H+ + Hydroxymethylglutaryl-CoA <-> Acetoacetyl-CoA + Acetyl-CoA + H2O in the cytosol. Hydroxymethylglutaryl CoA synthase (EC 2.3.3.10), encoded by WP_002926810.1 or HMPREF9396_RS09895. MetaNetX MNXR100660.

Genes: WP_002926816.1, HMPREF9396_RS09915, WP_002926147.1, WP_002926140.1, HMPREF9396_RS01855, WP_032908127.1, HMPREF9396_RS09900, WP_002926810.1, HMPREF9396_RS09895, HMPREF9396_RS09905, HMPREF9396_RS09920, WP_002926819.1, HMPREF9396_RS06735, WP_002925822.1, WP_002926814.1, HMPREF9396_RS09910

Subsystem: Squalene and cholesterol synthesis